Pathway: Thiamine metabolism - Thermotoga sp. RQ7
KEGG pathway thr00730
Organism: Thermotoga sp. RQ7 (Prokaryotes > Bacteria > Thermotogota > Thermotoga)
Derived from the reference map by orthology, which does not show that the pathway is active here.
Class: Metabolism > Metabolism of cofactors and vitamins

[Thiamine biosynthesis, prokaryotes, AIR (+ DXP/tyrosine) => TMP/TPP (module M00127, partly present)]
Step 1: Sulfur-carrier protein => Adenylyl-[sulfur-carrier protein]. Reaction R07459. No gene is listed for this step.
Step 2: Adenylyl-[sulfur-carrier protein] => Thiocarboxy-[sulfur-carrier protein]. [Enzyme]-S-sulfanylcysteine + Adenylyl-[sulfur-carrier protein] + Reduced acceptor <=> AMP + Thiocarboxy-[sulfur-carrier protein] + [Enzyme]-cysteine + Acceptor (R07461, EC 2.8.1.4). Catalysed by tRNA uracil 4-sulfurtransferase: TRQ7_05845.
Step 3: New starting compound: L-Tyrosine => Iminoglycine. L-Tyrosine + S-Adenosyl-L-methionine + Reduced acceptor <=> Iminoglycine + 4-Cresol + 5'-Deoxyadenosine + L-Methionine + Acceptor (R10246, EC 4.1.99.19). Catalysed by 2-iminoacetate synthase: thiH (TRQ7_08005).
Step 4: 1-Deoxy-D-xylulose 5-phosphate + Iminoglycine + Thiocarboxy-[sulfur-carrier protein] => 2-[(2R,5Z)-2-Carboxy-4-methylthiazol-5(2H)-ylidene]ethyl phosphate. Reaction R10247. No gene is listed for this step.
Step 5: 2-[(2R,5Z)-2-Carboxy-4-methylthiazol-5(2H)-ylidene]ethyl phosphate => 2-(2-Carboxy-4-methylthiazol-5-yl)ethyl phosphate. Reaction R09977. No gene is listed for this step.
Step 6: New starting compound: Aminoimidazole ribotide => 4-Amino-2-methyl-5-(phosphooxymethyl)pyrimidine. Aminoimidazole ribotide + S-Adenosyl-L-methionine <=> 4-Amino-2-methyl-5-(phosphooxymethyl)pyrimidine + 5'-Deoxyadenosine + L-Methionine + Formate + CO (R03472, EC 4.1.99.17). Catalysed by phosphomethylpyrimidine synthase: TRQ7_00710.
Step 7: 4-Amino-2-methyl-5-(phosphooxymethyl)pyrimidine => 4-Amino-5-hydroxymethyl-2-methylpyrimidine diphosphate. ATP + 4-Amino-2-methyl-5-(phosphooxymethyl)pyrimidine <=> ADP + 4-Amino-5-hydroxymethyl-2-methylpyrimidine diphosphate (R04509, EC 2.7.4.7). Catalysed by hydroxymethylpyrimidine kinase / phosphomethylpyrimidine kinase / thiamine-phosphate diphosphorylase: TRQ7_00700.
Step 8: 4-Amino-5-hydroxymethyl-2-methylpyrimidine diphosphate + 2-(2-Carboxy-4-methylthiazol-5-yl)ethyl phosphate => Thiamin monophosphate. 4-Amino-5-hydroxymethyl-2-methylpyrimidine diphosphate + 2-(2-Carboxy-4-methylthiazol-5-yl)ethyl phosphate <=> Thiamin monophosphate + Diphosphate + CO2 (R10712, EC 2.5.1.3). Catalysed by hydroxymethylpyrimidine kinase / phosphomethylpyrimidine kinase / thiamine-phosphate diphosphorylase: TRQ7_00700.
Step 9: Thiamin monophosphate => Thiamin diphosphate. Reaction R00617. No gene is listed for this step.

[Thiamine salvage pathway, HMP/HET => TMP (module M00899, partly present)]
Step 1: 5-(2-Hydroxyethyl)-4-methylthiazole => 4-Methyl-5-(2-phosphooxyethyl)thiazole. Reaction R04448. No gene is listed for this step.
Step 2: New starting compound: 4-Amino-5-hydroxymethyl-2-methylpyrimidine => 4-Amino-2-methyl-5-(phosphooxymethyl)pyrimidine. ATP + 4-Amino-5-hydroxymethyl-2-methylpyrimidine <=> ADP + 4-Amino-2-methyl-5-(phosphooxymethyl)pyrimidine (R03471, EC 2.7.1.49). Catalysed by hydroxymethylpyrimidine kinase / phosphomethylpyrimidine kinase / thiamine-phosphate diphosphorylase: TRQ7_00700.
Step 3: 4-Amino-2-methyl-5-(phosphooxymethyl)pyrimidine => 4-Amino-5-hydroxymethyl-2-methylpyrimidine diphosphate. Reaction R04509 (TRQ7_00700), as in step 7 of module M00127.
Step 4: 4-Amino-5-hydroxymethyl-2-methylpyrimidine diphosphate + 4-Methyl-5-(2-phosphooxyethyl)thiazole => Thiamin monophosphate. 4-Amino-5-hydroxymethyl-2-methylpyrimidine diphosphate + 4-Methyl-5-(2-phosphooxyethyl)thiazole <=> Diphosphate + Thiamin monophosphate (R03223, EC 2.5.1.3). Catalysed by hydroxymethylpyrimidine kinase / phosphomethylpyrimidine kinase / thiamine-phosphate diphosphorylase: TRQ7_00700.

[Further reactions]
Thiamin monophosphate => Thiamine. Thiamin monophosphate + H2O <=> Thiamine + Orthophosphate (R02135, EC 3.1.3.1, 3.1.3.100). Catalysed by alkaline phosphatase: TRQ7_04185; ribosome biogenesis GTPase / thiamine phosphate phosphatase: TRQ7_05960.
Thiamine => Thiamin diphosphate. ATP + Thiamine <=> AMP + Thiamin diphosphate (R00619, EC 2.7.6.2). Catalysed by thiamine pyrophosphokinase: TRQ7_00195.
Glycine + NAD+ => ADP-5-ethyl-4-methylthiazole-2-carboxylate. NAD+ + Glycine + Hydrogen sulfide <=> Nicotinamide + ADP-5-ethyl-4-methylthiazole-2-carboxylate + 3 H2O (R12026, EC 2.4.2.59). Catalysed by sulfide-dependent adenosine diphosphate thiazole synthase: TRQ7_00715.
Thiamin diphosphate => Thiamin monophosphate. Thiamin diphosphate + H2O <=> Thiamin monophosphate + Orthophosphate (R00615, EC 3.6.1.15, 3.6.1.-). Catalysed by nucleoside-triphosphatase: TRQ7_04775; ribosome biogenesis GTPase / thiamine phosphate phosphatase: TRQ7_05960.
Thiamin diphosphate => Thiamin triphosphate. Thiamin diphosphate + ADP <=> Thiamin triphosphate + AMP (R11319, EC 2.7.4.3). Catalysed by adenylate kinase: TRQ7_06510.
D-Glyceraldehyde 3-phosphate + Pyruvate => 1-Deoxy-D-xylulose 5-phosphate. Pyruvate + D-Glyceraldehyde 3-phosphate <=> 1-Deoxy-D-xylulose 5-phosphate + CO2 (R05636, EC 2.2.1.7). Catalysed by 1-deoxy-D-xylulose-5-phosphate synthase: TRQ7_06235.
[Enzyme]-cysteine + L-Cysteine => [Enzyme]-S-sulfanylcysteine. [Enzyme]-cysteine + L-Cysteine <=> [Enzyme]-S-sulfanylcysteine + L-Alanine (R07460, EC 2.8.1.7). Catalysed by cysteine desulfurase: TRQ7_05835.
